One subsystem of 40324.967 (emmamglass/ProbioticsAndWomensHealth), a genome-scale metabolic model of Stenotrophomonas maltophilia: 7 reactions and 11 genes.
The model file names no subsystems; reactions are grouped by the subsystem or pathway that their identifiers have in BiGG, VMH, KEGG or MetaCyc, so a group may be only a fragment of its pathway.
Gene identifiers with a prefix, such as bmq:BMQ_3716, appear to be sequence matches in KEGG and can belong to other species.

1. Pimelyl-[Acyl-Carrier Protein] Methyl Ester Hydrolase, EC 3.1.1.85
   O-[S-(6-methoxycarbonylhexanoyl)pantetheine-4'-phosphoryl]-L-serine(1-) residue + H2O <=> 7-Hydroxy-7-oxoheptanoyl-[acyl-carrier protein] + Methanol  (cytosol)
   Genes: bmq:BMQ_3716 or gsu:GSU2628 or psos:POS17_3110 or gme:Gmet_0843 or smz:SMD_4014

2. S-Adenosyl-L-Methionine:Malonyl-Coa O-Methyltransferase, EC 2.1.1.197
   Malonyl-CoA + S-Adenosyl-L-methionine <=> Malonyl-CoA methyl ester + S-Adenosyl-homocysteine  (cytosol)
   Genes: smz:SMD_4016

3. Biotin:CoA ligase (AMP-forming), EC 6.2.1.11, 6.3.4.10, 6.3.4.11
   BIOT + ATP => Biotinyl-5-AMP + PPi  (cytosol)
   Genes: sml:Smlt0282

4. Biotinyl-5'-AMP:apo-[carboxylase] ligase (AMP-forming), EC 6.3.4.10, 6.3.4.11, 6.3.4.15
   Apo-[carboxylase] + Biotinyl-5-AMP <=> AMP + 2 H+ + Holo-[carboxylase]  (cytosol)
   Genes: sml:Smlt0282

5. 6-Carboxyhexanoyl-Coa:L-Alanine C-Carboxyhexanoyltransferase (Decarboxylating), EC 2.3.1.47
   Pimeloyl-CoA + L-Alanine + H+ <=> 8-Amino-7-oxononanoate + CoA + CO2  (cytosol)
   Genes: sten:CCR98_19730

6. 7,8-diaminonanoate transaminase, EC 2.6.1.62
   8-Amino-7-oxononanoate + S-Adenosyl-L-methionine <=> 7-8-Diaminononanoate + S-Adenosyl-4-methylthio-2-oxobutanoate  (cytosol)
   Genes: smz:SMD_3231

7. 7,8-Diaminononanoate:carbon-dioxide cyclo-ligase, EC 6.3.3.3
   ATP + CO2 + 7-8-Diaminononanoate => Dethiobiotin + ADP + Phosphate + 3 H+  (cytosol)
   Genes: sgl:SG1466 or buj:BurJV3_0484

Genes: smz:SMD_3231, bmq:BMQ_3716, gsu:GSU2628, psos:POS17_3110, gme:Gmet_0843, smz:SMD_4014, smz:SMD_4016, sgl:SG1466, buj:BurJV3_0484, sml:Smlt0282, sten:CCR98_19730

Subsystem: Biotin metabolism